EMBL GEMs Bacteroides uniformis ATCC 8492: Reactions with no subsystem
Organism: Bacteroides uniformis ATCC 8492
9 reactions and 7 genes.

- 5-Formamido-1-(5-phospho-D-ribosyl)imidazole-4-carboxamide → H2O + IMP in the cytosol. IMP cyclohydrolase (EC 3.5.4.10), encoded by purH.
- 3-Phospho-D-glyceroyl phosphate + ADP ⇌ 3-Phospho-D-glycerate + ATP in the cytosol. Phosphoglycerate kinase, encoded by QWU49_RS10265.
- 3-Phospho-D-glycerate ⇌ D-Glycerate 2-phosphate in the cytosol. Phosphoglycerate mutase (EC 5.4.2.12), encoded by gpmI.
- D-Fructose → D-Glucose in the cytosol. Xylose isomerase (EC 5.3.1.5), encoded by xylA.
- L-Glutamate + Mercaptopyruvate → 2-Oxoglutarate + L-Cysteine in the cytosol. Cysteine transaminase irreversible (EC 2.6.1.3), no gene assigned.
- LL-2,6-Diaminoheptanedioate + 2-Oxoglutarate → L-Glutamate + H+ + H2O + 2,3,4,5-Tetrahydrodipicolinate in the cytosol. LL-diaminopimelate aminotransferase (EC 2.6.1.83), encoded by QWU49_RS15875.
- 0.000215957 10-Formyltetrahydrofolate + 0.497466 L-Alanine + 0.000215957 S-Adenosyl-L-methionine + 0.286451 L-Arginine + 0.233442 L-Asparagine + 0.233442 L-Aspartate + 52.4155 ATP + 0.00504062 Calcium + 0.00504062 Chloride + 0.000557809 CoA + 9.68419e-05 Co2+ + 0.129292 CTP + 0.000686609 Cu2+ + 0.0886878 L-Cysteine + 0.0253397 DATP + 0.0261638 DCTP + 0.0261638 DGTP + 0.0253397 DTTP + 0.000215957 FAD + 0.00650293 Fe2+ + 0.00756142 Fe3+ + 0.254849 L-Glutamine + 0.254849 L-Glutamate + 0.59329 Glycine + 0.208303 GTP + 47.0666 H2O + 0.0917461 L-Histidine + 0.281354 L-Isoleucine + 0.189029 Potassium + 0.436303 L-Leucine + 0.332324 L-Lysine + 0.148832 L-Methionine + 0.00840103 Magnesium + 0.000215957 5,10-Methylenetetrahydrofolate + 0.000669178 Mn2+ + 9.68419e-05 Menaquinol 8 + 0.00177318 NAD+ + 0.000432883 NADP+ + 0.179414 L-Phenylalanine + 0.214074 L-Proline + 0.000215957 Pyridoxal 5'-phosphate + 0.000215957 Riboflavin + 0.208977 L-Serine + 0.004201 Sulfate + 0.000215957 5,6,7,8-Tetrahydrofolate + 0.000215957 Thiamine diphosphate + 0.245675 L-Threonine + 0.0550478 L-Tryptophan + 0.133541 L-Tyrosine + 0.0968419 Undecaprenyl-diphospho-N-acetylmuramoyl-(N-acetylglucosamine)-L-ala-D-glu-meso-2,6-diaminopimeloyl-D-ala-D-ala + 0.139553 UTP + 0.409798 L-Valine + 0.000330231 Zinc → 52.2462 ADP + 52.2462 H+ + 52.242 Phosphate + 0.749462 Diphosphate in the cytosol. Biomass reaction, no gene assigned.
- H+ + NADH + 2 NADP+ + Ferredoxin (reduced form 4:2) → NAD+ + 2 NADPH + Ferredoxin (oxidized form 4:2) in the cytosol. Ferredoxin : nadp reductase, encoded by QWU49_RS09070.
- CoA + Pyruvate + Ferredoxin (oxidized form 4:2) ⇌ Acetyl-CoA + CO2 + H+ + Ferredoxin (reduced form 4:2) in the cytosol. Pyruvate synthase, encoded by nifJ.